Cardiolipin Biosynthesis CL(i-13:0/a-15:0/a-13:0/i-12:0)[rac] (SMP0363810)

Organism: Homo sapiens
Category: Metabolite Pathway / Metabolic

Description:
Cardiolipin (CL) is an important component of the inner mitochondrial membrane where it constitutes about 20% of the total lipid composition. It is essential for the optimal function of numerous enzymes that are involved in mitochondrial energy metabolism (Wikipedia). Cardiolipin biosynthesis occurs mainly in the mitochondria, but there also exists an alternative synthesis route for CDP-diacylglycerol that takes place in the endoplasmic reticulum. This second route may supplement this pathway. All membrane-localized enzymes are coloured dark green in the image. First, dihydroxyacetone phosphate (or glycerone phosphate) from glycolysis is used by the cytosolic enzyme glycerol-3-phosphate dehydrogenase [NAD(+)] to synthesize sn-glycerol 3-phosphate. Second, the mitochondrial outer membrane enzyme glycerol-3-phosphate acyltransferase esterifies an acyl-group to the sn-1 position of sn-glycerol 3-phosphate to form 1-acyl-sn-glycerol 3-phosphate (lysophosphatidic acid or LPA). Third, the enzyme 1-acyl-sn-glycerol-3-phosphate acyltransferase converts LPA into phosphatidic acid (PA or 1,2-diacyl-sn-glycerol 3-phosphate) by esterifying an acyl-group to the sn-2 position of the glycerol backbone. PA is then transferred to the inner mitochondrial membrane to continue cardiolipin synthesis. Fourth, magnesium-dependent phosphatidate cytidylyltransferase catalyzes the conversion of PA into CDP-diacylglycerol. Fifth, CDP-diacylglycerol--glycerol-3-phosphate 3-phosphatidyltransferase synthesizes phosphatidylglycerophosphate (PGP). Sixth, phosphatidylglycerophosphatase and protein-tyrosine phosphatase dephosphorylates PGP to form phosphatidylglycerol (PG). Last, cardiolipin synthase catalyzes the synthesis of cardiolipin by transferring a phosphatidyl group from a second CDP-diacylglycerol to PG. It requires a divalent metal cation cofactor.

Proteins:
Glycerol-3-phosphate dehydrogenase [NAD(+)], cytoplasmic (GPD1, P21695); 1-Acyl-sn-glycerol-3-phosphate acyltransferase epsilon (AGPAT5, Q9NUQ2); Phosphatidate cytidylyltransferase 2 (CDS2, O95674); CDP-diacylglycerol--glycerol-3-phosphate 3-phosphatidyltransferase, mitochondrial (PGS1, Q32NB8); Phosphatidylglycerophosphatase and protein-tyrosine phosphatase 1 (PTPMT1, Q8WUK0); Cardiolipin synthase (CRLS1, Q9UJA2); Glycerol-3-phosphate acyltransferase

Genes in the diagram:
GPAM

Metabolites:
Anteisopentadecanoyl-CoA; CDP-DG(a-13:0/i-12:0); CDP-DG(i-13:0/a-15:0); Coenzyme A; Cytidine monophosphate; Cytidine triphosphate; Dihydroxyacetone phosphate; Glycerol 3-phosphate; Hydrogen Ion; Isotridecanoyl-CoA; LysoPA(i-13:0/0:0); NAD; NADH; PA(i-13:0/a-15:0); PG(16:0/16:0); PGP(i-13:0/a-15:0); Phosphate; Pyrophosphate; Water

Reactions among these elements:
1. Dihydroxyacetone phosphate + NADH => Glycerol 3-phosphate + NAD; enzyme: Glycerol-3-phosphate dehydrogenase [NAD(+)], cytoplasmic (GPD1)
2. Isotridecanoyl-CoA + Glycerol 3-phosphate => Coenzyme A + LysoPA(i-13:0/0:0); enzyme: Glycerol-3-phosphate acyltransferase (GPAM)
3. LysoPA(i-13:0/0:0) + Anteisopentadecanoyl-CoA => PA(i-13:0/a-15:0) + Coenzyme A; enzyme: 1-Acyl-sn-glycerol-3-phosphate acyltransferase epsilon (AGPAT5)
4. Cytidine triphosphate + PA(i-13:0/a-15:0) => Pyrophosphate + CDP-DG(i-13:0/a-15:0); enzyme: Phosphatidate cytidylyltransferase 2 (CDS2)
5. CDP-DG(i-13:0/a-15:0) + Glycerol 3-phosphate => PGP(i-13:0/a-15:0) + Cytidine monophosphate; enzyme: CDP-diacylglycerol--glycerol-3-phosphate 3-phosphatidyltransferase, mitochondrial (PGS1)

References:
PMID 16678169, PMID 21173190, PMID 22409430, PMID 16460752, PMID 24549054, PMID 7772607, PMID 14702039, PMID 17974005